dTDP-sibirosamine biosynthesis in an organism or community that the file does not name
Subsystem of ecoli (jotech/gapseq), a genome-scale metabolic model of an organism or community that the file does not name. It holds 3 reactions and 5 genes.

1. dTTP:alpha-D-glucose-1-phosphate thymidylyltransferase, EC 2.7.7.24
   Glucose-1-phosphate + TTP <=> PPi + dTDPglucose  (cytosol)
   Genes: NP_416543.1 or NP_418236.1

2. dTDPglucose 4,6-hydro-lyase, EC 4.2.1.46
   dTDPglucose => H2O + dTDP-4-oxo-6-deoxy-D-glucose  (cytosol)
   Genes: NP_416545.1 or YP_026255.1

3. dTDP-4-dehydro-6-deoxy-D-glucose 3,5-epimerase, EC 5.1.3.13
   dTDP-4-oxo-6-deoxy-D-glucose <=> dTDP-4-oxo-L-rhamnose  (cytosol)
   Genes: NP_416542.1

Genes: NP_416543.1, NP_418236.1, NP_416545.1, YP_026255.1, NP_416542.1